A KEGG organism pathway
Organism: Bacillus amyloliquefaciens LL3 (Prokaryotes > Bacteria > Bacilli > Bacillus) (part 2 of 8)
The steps and any description are KEGG's general ones. This genome's genes are matched to them by orthology.

[Reaction sequence 7]
Step 10: 1,2-Dihydroxy-5-(methylthio)pent-1-en-3-one <=> 4-Methylthio-2-oxobutanoic acid. 1,2-Dihydroxy-5-(methylthio)pent-1-en-3-one + Oxygen <=> 4-Methylthio-2-oxobutanoic acid + Formate (R07364, EC 1.13.11.54). Catalysed by 1,2-dihydroxy-3-keto-5-methylthiopentene dioxygenase: mtnD (LL3_01464).
Step 11: 4-Methylthio-2-oxobutanoic acid => L-Methionine. L-Glutamine + 4-Methylthio-2-oxobutanoic acid <=> 2-Oxoglutaramate + L-Methionine (R12507, EC 2.6.1.117). Catalysed by L-glutamine---4-(methylsulfanyl)-2-oxobutanoate aminotransferase: mtnE (LL3_01460).

[Reaction sequence 8]
Step 1: alpha-D-Glucose <=> alpha-D-Glucose 6-phosphate. ATP + alpha-D-Glucose <=> ADP + alpha-D-Glucose 6-phosphate (R01786, EC 2.7.1.2). Catalysed by glucokinase: glcK (LL3_02682).
Step 2: alpha-D-Glucose 6-phosphate <=> D-Fructose 6-phosphate. Reaction R13199 (pgi), as in step 9 of reaction sequence 4.
Step 3: D-Fructose 6-phosphate <=> D-Fructose 1,6-bisphosphate. ATP + D-Fructose 6-phosphate <=> ADP + D-Fructose 1,6-bisphosphate (R00756, EC 2.7.1.11). Catalysed by 6-phosphofructokinase 1: pfkA (LL3_03007).
Step 4: D-Fructose 1,6-bisphosphate <=> Glycerone phosphate + D-Glyceraldehyde 3-phosphate (R01068, EC 4.1.2.13). Catalysed by fructose-bisphosphate aldolase, class II: fbaA (LL3_03860).
Step 5: Glycerone phosphate <=> D-Glyceraldehyde 3-phosphate. D-Glyceraldehyde 3-phosphate <=> Glycerone phosphate (R01015, EC 5.3.1.1). Catalysed by triosephosphate isomerase (TIM): tpiA (LL3_03538).
Step 6: D-Glyceraldehyde 3-phosphate <=> 3-Phospho-D-glyceroyl phosphate. D-Glyceraldehyde 3-phosphate + Orthophosphate + NAD+ <=> 3-Phospho-D-glyceroyl phosphate + NADH + H+ (R01061, EC 1.2.1.12, 1.2.1.59). Catalysed by glyceraldehyde 3-phosphate dehydrogenase (phosphorylating): gapA (LL3_03541); glyceraldehyde-3-phosphate dehydrogenase (NAD(P)+) (phosphorylating): gapB (LL3_02990). Alternatively: D-Glyceraldehyde 3-phosphate + Orthophosphate + NADP+ <=> 3-Phospho-D-glyceroyl phosphate + NADPH + H+ (R01063, EC 1.2.1.59). Catalysed by glyceraldehyde-3-phosphate dehydrogenase (NAD(P)+) (phosphorylating): gapB.
Step 7: 3-Phospho-D-glyceroyl phosphate <=> 3-Phospho-D-glycerate. ATP + 3-Phospho-D-glycerate <=> ADP + 3-Phospho-D-glyceroyl phosphate (R01512, EC 2.7.2.3). Catalysed by phosphoglycerate kinase: pgk (LL3_03539).
Step 8: 3-Phospho-D-glycerate <=> 2-Phospho-D-glycerate. 2-Phospho-D-glycerate <=> 3-Phospho-D-glycerate (R01518, EC 5.4.2.12). Catalysed by 2,3-bisphosphoglycerate-independent phosphoglycerate mutase: pgm (LL3_03537).
Step 9: 2-Phospho-D-glycerate <=> Phosphoenolpyruvate. 2-Phospho-D-glycerate <=> Phosphoenolpyruvate + H2O (R00658, EC 4.2.1.11). Catalysed by enolase 1/2/3: eno (LL3_03536).
Step 10: Phosphoenolpyruvate <=> Pyruvate. ATP + Pyruvate <=> ADP + Phosphoenolpyruvate (R00200, EC 2.7.1.40). Catalysed by pyruvate kinase: pyk (LL3_03006).

[Reaction sequence 9]
Step 1: 5-Phospho-alpha-D-ribose 1-diphosphate <=> 1-(5-Phospho-D-ribosyl)-ATP. 1-(5-Phospho-D-ribosyl)-ATP + Diphosphate <=> ATP + 5-Phospho-alpha-D-ribose 1-diphosphate (R01071, EC 2.4.2.17). Catalysed by ATP phosphoribosyltransferase: hisG (LL3_03631); ATP phosphoribosyltransferase regulatory subunit: hisZ (LL3_03632).
Step 2: 1-(5-Phospho-D-ribosyl)-ATP <=> Phosphoribosyl-AMP. 1-(5-Phospho-D-ribosyl)-ATP + H2O <=> Phosphoribosyl-AMP + Diphosphate (R04035, EC 3.6.1.31). Catalysed by phosphoribosyl-AMP cyclohydrolase / phosphoribosyl-ATP pyrophosphohydrolase: hisI (LL3_03625).
Step 3: Phosphoribosyl-AMP <=> 5-(5-Phospho-D-ribosylaminoformimino)-1-(5-phosphoribosyl)-imidazole-4-carboxamide. Phosphoribosyl-AMP + H2O <=> 5-(5-Phospho-D-ribosylaminoformimino)-1-(5-phosphoribosyl)-imidazole-4-carboxamide (R04037, EC 3.5.4.19). Catalysed by phosphoribosyl-AMP cyclohydrolase / phosphoribosyl-ATP pyrophosphohydrolase: hisI.
Step 4: 5-(5-Phospho-D-ribosylaminoformimino)-1-(5-phosphoribosyl)-imidazole-4-carboxamide <=> N-(5'-Phospho-D-1'-ribulosylformimino)-5-amino-1-(5''-phospho-D-ribosyl)-4-imidazolecarboxamide (R04640, EC 5.3.1.16). Catalysed by phosphoribosylformimino-5-aminoimidazole carboxamide ribotide isomerase: hisA (LL3_03627).
Step 5: N-(5'-Phospho-D-1'-ribulosylformimino)-5-amino-1-(5''-phospho-D-ribosyl)-4-imidazolecarboxamide <=> D-erythro-1-(Imidazol-4-yl)glycerol 3-phosphate. N-(5'-Phospho-D-1'-ribulosylformimino)-5-amino-1-(5''-phospho-D-ribosyl)-4-imidazolecarboxamide + L-Glutamine <=> D-erythro-1-(Imidazol-4-yl)glycerol 3-phosphate + 1-(5'-Phosphoribosyl)-5-amino-4-imidazolecarboxamide + L-Glutamate (R04558, EC 4.3.2.10). Catalysed by imidazole glycerol-phosphate synthase subunit HisF: hisF (LL3_03626); imidazole glycerol-phosphate synthase subunit HisH: hisH (LL3_03628).
Step 6: D-erythro-1-(Imidazol-4-yl)glycerol 3-phosphate <=> 3-(Imidazol-4-yl)-2-oxopropyl phosphate. D-erythro-1-(Imidazol-4-yl)glycerol 3-phosphate <=> 3-(Imidazol-4-yl)-2-oxopropyl phosphate + H2O (R03457, EC 4.2.1.19). Catalysed by imidazoleglycerol-phosphate dehydratase: hisB (LL3_03629).
Step 7: 3-(Imidazol-4-yl)-2-oxopropyl phosphate <=> L-Histidinol phosphate. L-Histidinol phosphate + 2-Oxoglutarate <=> 3-(Imidazol-4-yl)-2-oxopropyl phosphate + L-Glutamate (R03243, EC 2.6.1.9). Catalysed by histidinol-phosphate aminotransferase: hisC (LL3_02447).
Step 8: L-Histidinol phosphate <=> L-Histidinol. L-Histidinol phosphate + H2O <=> L-Histidinol + Orthophosphate (R03013, EC 3.1.3.15). Catalysed by histidinol-phosphatase (PHP family): hisJ (LL3_03041).
Step 9: L-Histidinol <=> L-Histidinal. L-Histidinol + NAD+ <=> L-Histidinal + NADH + H+ (R03012, EC 1.1.1.23). Catalysed by histidinol dehydrogenase: hisD (LL3_03630).
Step 10: L-Histidinal <=> L-Histidine. L-Histidinal + H2O + NAD+ <=> L-Histidine + NADH + H+ (R01163, EC 1.1.1.23). Catalysed by histidinol dehydrogenase: hisD.

[Reaction sequence 10]
Step 1: L-Aspartate <=> 4-Phospho-L-aspartate. ATP + L-Aspartate <=> ADP + 4-Phospho-L-aspartate (R00480, EC 2.7.2.4). Catalysed by aspartate kinase: yclM (LL3_00361), dapG (LL3_01835), lysC (LL3_02935).
Step 2: 4-Phospho-L-aspartate <=> L-Aspartate 4-semialdehyde. L-Aspartate 4-semialdehyde + Orthophosphate + NADP+ <=> 4-Phospho-L-aspartate + NADPH + H+ (R02291, EC 1.2.1.11). Catalysed by aspartate-semialdehyde dehydrogenase: asd (LL3_01834).
Step 3: L-Aspartate 4-semialdehyde <=> (2S,4S)-4-Hydroxy-2,3,4,5-tetrahydrodipicolinate. L-Aspartate 4-semialdehyde + Pyruvate <=> (2S,4S)-4-Hydroxy-2,3,4,5-tetrahydrodipicolinate + H2O (R10147, EC 4.3.3.7). Catalysed by 4-hydroxy-tetrahydrodipicolinate synthase: dapA (LL3_01836).
Step 4: (2S,4S)-4-Hydroxy-2,3,4,5-tetrahydrodipicolinate <=> 2,3,4,5-Tetrahydrodipicolinate. 2,3,4,5-Tetrahydrodipicolinate + NAD+ + H2O <=> (2S,4S)-4-Hydroxy-2,3,4,5-tetrahydrodipicolinate + NADH + H+ (R04198, EC 1.17.1.8). Catalysed by 4-hydroxy-tetrahydrodipicolinate reductase: dapB (LL3_02432). Alternatively: 2,3,4,5-Tetrahydrodipicolinate + NADP+ + H2O <=> (2S,4S)-4-Hydroxy-2,3,4,5-tetrahydrodipicolinate + NADPH + H+ (R04199, EC 1.17.1.8). Catalysed by 4-hydroxy-tetrahydrodipicolinate reductase: dapB.
Step 5: 2,3,4,5-Tetrahydrodipicolinate <=> N-Acetyl-L-2-amino-6-oxopimelate. 2,3,4,5-Tetrahydrodipicolinate + Acetyl-CoA + H2O <=> N-Acetyl-L-2-amino-6-oxopimelate + CoA (R04364, EC 2.3.1.89). Catalysed by tetrahydrodipicolinate N-acetyltransferase: dapH (LL3_01522).
Step 6: N-Acetyl-L-2-amino-6-oxopimelate <=> N6-Acetyl-LL-2,6-diaminoheptanedioate. N6-Acetyl-LL-2,6-diaminoheptanedioate + 2-Oxoglutarate <=> N-Acetyl-L-2-amino-6-oxopimelate + L-Glutamate (R04467, EC 2.6.1.-). Catalysed by aminotransferase: patA (LL3_01503).
Step 7: N6-Acetyl-LL-2,6-diaminoheptanedioate <=> LL-2,6-Diaminoheptanedioate. N6-Acetyl-LL-2,6-diaminoheptanedioate + H2O <=> Acetate + LL-2,6-Diaminoheptanedioate (R02733, EC 3.5.1.47). Catalysed by N-acetyldiaminopimelate deacetylase: dapL (LL3_01523).
Step 8: LL-2,6-Diaminoheptanedioate <=> meso-2,6-Diaminoheptanedioate (R02735, EC 5.1.1.7). Catalysed by diaminopimelate epimerase: dapF (LL3_03295).
Step 9: meso-2,6-Diaminoheptanedioate <=> L-Lysine. meso-2,6-Diaminoheptanedioate <=> L-Lysine + CO2 (R00451, EC 4.1.1.20). Catalysed by diaminopimelate decarboxylase: lysA (LL3_02521).

[Reaction sequence 11 (genes listed for only part of it)]
Step 1: L-Aspartate <=> 4-Phospho-L-aspartate. Reaction R00480 (yclM, dapG, lysC), as in step 1 of reaction sequence 10.
Step 2: 4-Phospho-L-aspartate <=> L-Aspartate 4-semialdehyde. Reaction R02291 (asd), as in step 2 of reaction sequence 10.
Step 3: L-Aspartate 4-semialdehyde <=> L-Homoserine. L-Homoserine + NAD+ <=> L-Aspartate 4-semialdehyde + NADH + H+ (R01773, EC 1.1.1.3). Catalysed by homoserine dehydrogenase: hom (LL3_03304). Alternatively: L-Homoserine + NADP+ <=> L-Aspartate 4-semialdehyde + NADPH + H+ (R01775, EC 1.1.1.3). Catalysed by homoserine dehydrogenase: hom.
Step 4: L-Homoserine <=> O-Succinyl-L-homoserine. Succinyl-CoA + L-Homoserine <=> CoA + O-Succinyl-L-homoserine (R01777, EC 2.3.1.46). Catalysed by homoserine O-succinyltransferase/O-acetyltransferase: metA (LL3_02196).
Step 5: O-Succinyl-L-homoserine <=> L-Cystathionine. O-Succinyl-L-homoserine + L-Cysteine <=> L-Cystathionine + Succinate (R03260, EC 2.5.1.48). Catalysed by cystathionine gamma-synthase: metI (LL3_01275).
Step 6: From the product of step 3: L-Homoserine <=> O-Phospho-L-homoserine. ATP + L-Homoserine <=> ADP + O-Phospho-L-homoserine (R01771, EC 2.7.1.39). Catalysed by homoserine kinase: thrB (LL3_03302).
Step 7: O-Phospho-L-homoserine <=> L-Cystathionine. Reaction R13363. No gene is listed for this step.
Step 8: L-Cystathionine <=> L-Homocysteine. L-Cystathionine + H2O <=> L-Homocysteine + Ammonia + Pyruvate (R01286, EC 4.4.1.13). Catalysed by cysteine-S-conjugate beta-lyase: metC (LL3_01276); cysteine-S-conjugate beta-lyase: patB (LL3_03213).
Step 9: L-Homocysteine <=> L-Methionine. 5-Methyltetrahydrofolate + L-Homocysteine <=> Tetrahydrofolate + L-Methionine (R00946, EC 2.1.1.13). Catalysed by methionine synthase / methylenetetrahydrofolate reductase (NADH): yitJ (LL3_01179). Alternatively: 5-Methyltetrahydropteroyltri-L-glutamate + L-Homocysteine <=> Tetrahydropteroyltri-L-glutamate + L-Methionine (R04405, EC 2.1.1.14). Catalysed by 5-methyltetrahydropteroyltriglutamate--homocysteine methyltransferase: metE (LL3_01423).

[Reaction sequence 12]
Step 1: GTP <=> 2,5-Diamino-6-(5-phospho-D-ribosylamino)pyrimidin-4(3H)-one. GTP + 4 H2O <=> Formate + 2,5-Diamino-6-(5-phospho-D-ribosylamino)pyrimidin-4(3H)-one + 2 Orthophosphate (R00425, EC 3.5.4.25). Catalysed by 3,4-dihydroxy 2-butanone 4-phosphate synthase / GTP cyclohydrolase II: ribA (LL3_02510).
Step 2: 2,5-Diamino-6-(5-phospho-D-ribosylamino)pyrimidin-4(3H)-one <=> 5-Amino-6-(5'-phosphoribosylamino)uracil. 2,5-Diamino-6-(5-phospho-D-ribosylamino)pyrimidin-4(3H)-one + H2O <=> 5-Amino-6-(5'-phosphoribosylamino)uracil + Ammonia (R03459, EC 3.5.4.26). Catalysed by diaminohydroxyphosphoribosylaminopyrimidine deaminase / 5-amino-6-(5-phosphoribosylamino)uracil reductase: ribD (LL3_02512).
Step 3: 5-Amino-6-(5'-phosphoribosylamino)uracil <=> 5-Amino-6-(5'-phospho-D-ribitylamino)uracil. 5-Amino-6-(5'-phospho-D-ribitylamino)uracil + NADP+ <=> 5-Amino-6-(5'-phosphoribosylamino)uracil + NADPH + H+ (R03458, EC 1.1.1.193). Catalysed by diaminohydroxyphosphoribosylaminopyrimidine deaminase / 5-amino-6-(5-phosphoribosylamino)uracil reductase: ribD.
Step 4: 5-Amino-6-(5'-phospho-D-ribitylamino)uracil <=> 5-Amino-6-(1-D-ribitylamino)uracil. 5-Amino-6-(5'-phospho-D-ribitylamino)uracil + H2O <=> 5-Amino-6-(1-D-ribitylamino)uracil + Orthophosphate (R07280, EC 3.1.3.104). Catalysed by 5-amino-6-(5-phospho-D-ribitylamino)uracil phosphatase: ycsE (LL3_00387), yitU (LL3_01192), ywtE (LL3_03721).
Step 5: New starting compound: D-Ribulose 5-phosphate <=> L-3,4-Dihydroxybutan-2-one 4-phosphate. D-Ribulose 5-phosphate <=> L-3,4-Dihydroxybutan-2-one 4-phosphate + Formate (R07281, EC 4.1.99.12). Catalysed by 3,4-dihydroxy 2-butanone 4-phosphate synthase / GTP cyclohydrolase II: ribA.
Step 6: 5-Amino-6-(1-D-ribitylamino)uracil + L-3,4-Dihydroxybutan-2-one 4-phosphate <=> 6,7-Dimethyl-8-(D-ribityl)lumazine. 5-Amino-6-(1-D-ribitylamino)uracil + L-3,4-Dihydroxybutan-2-one 4-phosphate <=> 6,7-Dimethyl-8-(D-ribityl)lumazine + 2 H2O + Orthophosphate (R04457, EC 2.5.1.78). Catalysed by 6,7-dimethyl-8-ribityllumazine synthase: ribH (LL3_02509).
Step 7: 6,7-Dimethyl-8-(D-ribityl)lumazine <=> Riboflavin. 2 6,7-Dimethyl-8-(D-ribityl)lumazine <=> Riboflavin + 5-Amino-6-(1-D-ribitylamino)uracil (R00066, EC 2.5.1.9). Catalysed by riboflavin synthase: ribE (LL3_02511).
Step 8: Riboflavin <=> FMN. ATP + Riboflavin <=> ADP + FMN (R00549, EC 2.7.1.26). Catalysed by riboflavin kinase / FMN adenylyltransferase: ribC (LL3_01827).
Step 9: FMN <=> FAD. ATP + FMN <=> Diphosphate + FAD (R00161, EC 2.7.7.2). Catalysed by riboflavin kinase / FMN adenylyltransferase: ribC.

[Reaction sequence 13]
Step 1: Oxaloacetate <=> Phosphoenolpyruvate. ATP + Oxaloacetate <=> ADP + Phosphoenolpyruvate + CO2 (R00341, EC 4.1.1.49). Catalysed by phosphoenolpyruvate carboxykinase (ATP): pckA (LL3_03135).
Step 2: Phosphoenolpyruvate <=> 2-Phospho-D-glycerate. Reaction R00658 (eno), as in step 9 of reaction sequence 8.
Step 3: 2-Phospho-D-glycerate <=> 3-Phospho-D-glycerate. Reaction R01518 (pgm), as in step 8 of reaction sequence 8.
Step 4: 3-Phospho-D-glycerate <=> 3-Phospho-D-glyceroyl phosphate. Reaction R01512 (pgk), as in step 7 of reaction sequence 8.
Step 5: 3-Phospho-D-glyceroyl phosphate <=> D-Glyceraldehyde 3-phosphate. Reaction R01061 (gapA, gapB), as in step 6 of reaction sequence 8. Alternatively: Reaction R01063 (gapB), as in step 6 of reaction sequence 8.
Step 6: D-Glyceraldehyde 3-phosphate <=> Glycerone phosphate. Reaction R01015 (tpiA), as in step 5 of reaction sequence 8.
Step 7: Glycerone phosphate + D-Glyceraldehyde 3-phosphate <=> D-Fructose 1,6-bisphosphate. Reaction R01068 (fbaA), as in step 4 of reaction sequence 8.
Step 8: D-Fructose 1,6-bisphosphate <=> D-Fructose 6-phosphate. D-Fructose 1,6-bisphosphate + H2O <=> D-Fructose 6-phosphate + Orthophosphate (R00762, EC 3.1.3.11). Catalysed by fructose-1,6-bisphosphatase II: glpX (LL3_03857); fructose-1,6-bisphosphatase III: fbp (LL3_04147).

[Reaction sequence 14]
Step 1: Chorismate <=> Isochorismate (R01717, EC 5.4.4.2). Catalysed by isochorismate synthase: dhbC (LL3_03268); menaquinone-specific isochorismate synthase: menF (LL3_03159).
Step 2: Isochorismate <=> 2-Succinyl-5-enolpyruvyl-6-hydroxy-3-cyclohexene-1-carboxylate. Isochorismate + 2-Oxoglutarate <=> 2-Succinyl-5-enolpyruvyl-6-hydroxy-3-cyclohexene-1-carboxylate + CO2 (R08165, EC 2.2.1.9). Catalysed by 2-succinyl-5-enolpyruvyl-6-hydroxy-3-cyclohexene-1-carboxylate synthase: menD (LL3_03158).
Step 3: 2-Succinyl-5-enolpyruvyl-6-hydroxy-3-cyclohexene-1-carboxylate <=> (1R,6R)-6-Hydroxy-2-succinylcyclohexa-2,4-diene-1-carboxylate. 2-Succinyl-5-enolpyruvyl-6-hydroxy-3-cyclohexene-1-carboxylate <=> (1R,6R)-6-Hydroxy-2-succinylcyclohexa-2,4-diene-1-carboxylate + Pyruvate (R08166, EC 4.2.99.20). Catalysed by 2-succinyl-6-hydroxy-2,4-cyclohexadiene-1-carboxylate synthase: ytxM (LL3_03157).
Step 4: (1R,6R)-6-Hydroxy-2-succinylcyclohexa-2,4-diene-1-carboxylate <=> 2-Succinylbenzoate. 2-Succinylbenzoate + H2O <=> (1R,6R)-6-Hydroxy-2-succinylcyclohexa-2,4-diene-1-carboxylate (R04031, EC 4.2.1.113). Catalysed by o-succinylbenzoate synthase: menC (LL3_03154).
Step 5: 2-Succinylbenzoate <=> 2-Succinylbenzoyl-CoA. ATP + 2-Succinylbenzoate + CoA <=> AMP + Diphosphate + 2-Succinylbenzoyl-CoA (R04030, EC 6.2.1.26). Catalysed by o-succinylbenzoate---CoA ligase: menE (LL3_03155).
Step 6: 2-Succinylbenzoyl-CoA <=> 1,4-Dihydroxy-2-naphthoyl-CoA. 2-Succinylbenzoyl-CoA <=> 1,4-Dihydroxy-2-naphthoyl-CoA + H2O (R07263, EC 4.1.3.36). Catalysed by naphthoate synthase: menB (LL3_03156).
Step 7: 1,4-Dihydroxy-2-naphthoyl-CoA <=> 1,4-Dihydroxy-2-naphthoate. 1,4-Dihydroxy-2-naphthoyl-CoA + H2O <=> 1,4-Dihydroxy-2-naphthoate + CoA (R07262, EC 3.1.2.28). Catalysed by 1,4-dihydroxy-2-naphthoyl-CoA hydrolase: yuxO (LL3_03236).
Step 8: 1,4-Dihydroxy-2-naphthoate + all-trans-Polyprenyl diphosphate <=> Demethylmenaquinol. all-trans-Polyprenyl diphosphate + 1,4-Dihydroxy-2-naphthoate <=> Demethylmenaquinol + Diphosphate + CO2 (R10757, EC 2.5.1.74). Catalysed by 1,4-dihydroxy-2-naphthoate polyprenyltransferase: menA (LL3_03996).
Step 9: Demethylmenaquinol <=> Menaquinol. Demethylmenaquinol + S-Adenosyl-L-methionine <=> Menaquinol + S-Adenosyl-L-homocysteine (R09736, EC 2.1.1.163). Catalysed by demethylmenaquinone methyltransferase / 2-methoxy-6-polyprenyl-1,4-benzoquinol methylase: menH (LL3_02460).

[Reaction sequence 15]
Step 1: D-Glyceraldehyde 3-phosphate + Pyruvate <=> 1-Deoxy-D-xylulose 5-phosphate. Pyruvate + D-Glyceraldehyde 3-phosphate <=> 1-Deoxy-D-xylulose 5-phosphate + CO2 (R05636, EC 2.2.1.7). Catalysed by 1-deoxy-D-xylulose-5-phosphate synthase: dxs (LL3_02622).
Step 2: 1-Deoxy-D-xylulose 5-phosphate <=> 2-C-Methyl-D-erythritol 4-phosphate. 2-C-Methyl-D-erythritol 4-phosphate + NADP+ <=> 1-Deoxy-D-xylulose 5-phosphate + NADPH + H+ (R05688, EC 1.1.1.267). Catalysed by 1-deoxy-D-xylulose-5-phosphate reductoisomerase: dxr (LL3_01815).
Step 3: 2-C-Methyl-D-erythritol 4-phosphate <=> 4-(Cytidine 5'-diphospho)-2-C-methyl-D-erythritol. 2-C-Methyl-D-erythritol 4-phosphate + CTP <=> 4-(Cytidine 5'-diphospho)-2-C-methyl-D-erythritol + Diphosphate (R05633, EC 2.7.7.60). Catalysed by 2-C-methyl-D-erythritol 4-phosphate cytidylyltransferase: ispD (LL3_00092).
Step 4: 4-(Cytidine 5'-diphospho)-2-C-methyl-D-erythritol <=> 2-Phospho-4-(cytidine 5'-diphospho)-2-C-methyl-D-erythritol. 4-(Cytidine 5'-diphospho)-2-C-methyl-D-erythritol + ATP <=> 2-Phospho-4-(cytidine 5'-diphospho)-2-C-methyl-D-erythritol + ADP (R05634, EC 2.7.1.148). Catalysed by 4-diphosphocytidyl-2-C-methyl-D-erythritol kinase: ispE (LL3_00048).
Step 5: 2-Phospho-4-(cytidine 5'-diphospho)-2-C-methyl-D-erythritol <=> 2-C-Methyl-D-erythritol 2,4-cyclodiphosphate. 2-Phospho-4-(cytidine 5'-diphospho)-2-C-methyl-D-erythritol <=> 2-C-Methyl-D-erythritol 2,4-cyclodiphosphate + CMP (R05637, EC 4.6.1.12). Catalysed by 2-C-methyl-D-erythritol 2,4-cyclodiphosphate synthase: ispF (LL3_00093).
Step 6: 2-C-Methyl-D-erythritol 2,4-cyclodiphosphate <=> 1-Hydroxy-2-methyl-2-butenyl 4-diphosphate. 2-C-Methyl-D-erythritol 2,4-cyclodiphosphate + 2 Reduced ferredoxin <=> 1-Hydroxy-2-methyl-2-butenyl 4-diphosphate + H2O + 2 Oxidized ferredoxin (R08689, EC 1.17.7.1). Catalysed by (E)-4-hydroxy-3-methylbut-2-enyl-diphosphate synthase: ispG (LL3_02702). Alternatively: 1-Hydroxy-2-methyl-2-butenyl 4-diphosphate + H2O + Oxidized flavodoxin <=> 2-C-Methyl-D-erythritol 2,4-cyclodiphosphate + Reduced flavodoxin (R10859, EC 1.17.7.3). Catalysed by (E)-4-hydroxy-3-methylbut-2-enyl-diphosphate synthase: ispG.
Step 7: 1-Hydroxy-2-methyl-2-butenyl 4-diphosphate <=> Isopentenyl diphosphate. 1-Hydroxy-2-methyl-2-butenyl 4-diphosphate + 2 Reduced ferredoxin + 2 H+ <=> Isopentenyl diphosphate + 2 Oxidized ferredoxin + H2O (R05884, EC 1.17.7.4). Catalysed by 4-hydroxy-3-methylbut-2-en-1-yl diphosphate reductase: ispH (LL3_02711).
Step 8: Isopentenyl diphosphate <=> Dimethylallyl diphosphate (R01123, EC 5.3.3.2). Catalysed by isopentenyl-diphosphate Delta-isomerase: seaA (LL3_02471).

[Reaction sequence 16]
Step 1: L-Glutamyl-tRNA(Glu) <=> (S)-4-Amino-5-oxopentanoate. L-Glutamyl-tRNA(Glu) + NADPH + H+ <=> (S)-4-Amino-5-oxopentanoate + tRNA(Glu) + NADP+ (R04109, EC 1.2.1.70). Catalysed by glutamyl-tRNA reductase: LL3_02903.
Step 2: (S)-4-Amino-5-oxopentanoate <=> 5-Aminolevulinate. 5-Aminolevulinate <=> (S)-4-Amino-5-oxopentanoate (R02272, EC 5.4.3.8). Catalysed by glutamate-1-semialdehyde 2,1-aminomutase: gsaB (LL3_00942), hemL (LL3_02898).
Step 3: 5-Aminolevulinate <=> Porphobilinogen. 2 5-Aminolevulinate <=> Porphobilinogen + 2 H2O (R00036, EC 4.2.1.24). Catalysed by porphobilinogen synthase: hemB (LL3_02899).
Step 4: Porphobilinogen <=> Hydroxymethylbilane. 4 Porphobilinogen + H2O <=> Hydroxymethylbilane + 4 Ammonia (R00084, EC 2.5.1.61). Catalysed by hydroxymethylbilane synthase: hemC (LL3_02901).
Step 5: Hydroxymethylbilane <=> Uroporphyrinogen III. Hydroxymethylbilane <=> Uroporphyrinogen III + H2O (R03165, EC 4.2.1.75). Catalysed by uroporphyrinogen-III synthase: hemD (LL3_01319), hemD (LL3_02900); uroporphyrinogen III methyltransferase / synthase: nasF (LL3_00306).
Step 6: Uroporphyrinogen III <=> Coproporphyrinogen III. Uroporphyrinogen III <=> Coproporphyrinogen III + 4 CO2 (R03197, EC 4.1.1.37). Catalysed by uroporphyrinogen decarboxylase: hemE (LL3_01101).
Step 7: Coproporphyrinogen III <=> Coproporphyrin III. Coproporphyrinogen III + 3 Oxygen <=> Coproporphyrin III + 3 Hydrogen peroxide (R04178, EC 1.3.3.15). Catalysed by protoporphyrinogen/coproporphyrinogen III oxidase: hemY (LL3_01103).
Step 8: Coproporphyrin III <=> Fe-coproporphyrin III. Fe-coproporphyrin III + 2 H+ <=> Coproporphyrin III + Fe2+ (R11329, EC 4.99.1.9). Catalysed by protoporphyrin/coproporphyrin ferrochelatase: hemH (LL3_01102).
Step 9: Fe-coproporphyrin III <=> Heme. Fe-coproporphyrin III + 2 Hydrogen peroxide <=> Heme + 2 CO2 + 4 H2O (R11522, EC 1.3.98.5). Catalysed by hydrogen peroxide-dependent heme synthase: ywfI (LL3_03911).

[Reaction sequence 17]
Step 1: Sulfur-carrier protein <=> Adenylyl-[sulfur-carrier protein]. Sulfur-carrier protein + ATP <=> Adenylyl-[sulfur-carrier protein] + Diphosphate (R07459, EC 2.7.7.73). Catalysed by sulfur carrier protein ThiS adenylyltransferase: thiF (LL3_01251).
Step 2: Adenylyl-[sulfur-carrier protein] <=> Thiocarboxy-[sulfur-carrier protein]. [Enzyme]-S-sulfanylcysteine + Adenylyl-[sulfur-carrier protein] + Reduced acceptor <=> AMP + Thiocarboxy-[sulfur-carrier protein] + [Enzyme]-cysteine + Acceptor (R07461, EC 2.8.1.4). Catalysed by tRNA uracil 4-sulfurtransferase: thiI (LL3_03036).
Step 3: New starting compound: Glycine <=> Iminoglycine. Glycine + Oxygen <=> Iminoglycine + Hydrogen peroxide (R07463, EC 1.4.3.19). Catalysed by glycine oxidase: thiO (LL3_01248).
Step 4: 1-Deoxy-D-xylulose 5-phosphate + Iminoglycine + Thiocarboxy-[sulfur-carrier protein] <=> 2-[(2R,5Z)-2-Carboxy-4-methylthiazol-5(2H)-ylidene]ethyl phosphate. 1-Deoxy-D-xylulose 5-phosphate + Iminoglycine + Thiocarboxy-[sulfur-carrier protein] <=> 2-[(2R,5Z)-2-Carboxy-4-methylthiazol-5(2H)-ylidene]ethyl phosphate + Sulfur-carrier protein + 2 H2O (R10247, EC 2.8.1.10). Catalysed by thiazole synthase: thiG (LL3_01250).
Step 5: 2-[(2R,5Z)-2-Carboxy-4-methylthiazol-5(2H)-ylidene]ethyl phosphate <=> 2-(2-Carboxy-4-methylthiazol-5-yl)ethyl phosphate (R09977, EC 5.3.99.10). Catalysed by thiazole tautomerase (transcriptional regulator TenI): tenI (LL3_01247).
Step 6: New starting compound: Aminoimidazole ribotide <=> 4-Amino-2-methyl-5-(phosphooxymethyl)pyrimidine. Aminoimidazole ribotide + S-Adenosyl-L-methionine <=> 4-Amino-2-methyl-5-(phosphooxymethyl)pyrimidine + 5'-Deoxyadenosine + L-Methionine + Formate + CO (R03472, EC 4.1.99.17). Catalysed by phosphomethylpyrimidine synthase: thiC (LL3_00950).
Step 7: 4-Amino-2-methyl-5-(phosphooxymethyl)pyrimidine <=> 4-Amino-5-hydroxymethyl-2-methylpyrimidine diphosphate. ATP + 4-Amino-2-methyl-5-(phosphooxymethyl)pyrimidine <=> ADP + 4-Amino-5-hydroxymethyl-2-methylpyrimidine diphosphate (R04509, EC 2.7.4.7). Catalysed by hydroxymethylpyrimidine/phosphomethylpyrimidine kinase: thiD (LL3_01252).
Step 8: 4-Amino-5-hydroxymethyl-2-methylpyrimidine diphosphate + 2-(2-Carboxy-4-methylthiazol-5-yl)ethyl phosphate <=> Thiamin monophosphate. 4-Amino-5-hydroxymethyl-2-methylpyrimidine diphosphate + 2-(2-Carboxy-4-methylthiazol-5-yl)ethyl phosphate <=> Thiamin monophosphate + Diphosphate + CO2 (R10712, EC 2.5.1.3). Catalysed by thiamine-phosphate pyrophosphorylase: thiE (LL3_03979).
Step 9: Thiamin monophosphate <=> Thiamin diphosphate. ATP + Thiamin monophosphate <=> ADP + Thiamin diphosphate (R00617, EC 2.7.4.16). Catalysed by thiamine-monophosphate kinase: thiL (LL3_00564).

[Reaction sequence 18]
Step 1: ADP <=> dADP. dADP + Thioredoxin disulfide + H2O <=> Thioredoxin + ADP (R02017, EC 1.17.4.1). Catalysed by ribonucleoside-diphosphate reductase alpha chain: nrdE (LL3_01898), nrdE (LL3_02247); ribonucleoside-diphosphate reductase beta chain: nrdF (LL3_01899), nrdF (LL3_02243).
Step 2: dADP <=> dATP. ATP + dADP <=> ADP + dATP (R01137, EC 2.7.4.6). Catalysed by nucleoside-diphosphate kinase: ndk (LL3_02458).
Step 3: New starting compound: GDP <=> dGDP. dGDP + Thioredoxin disulfide + H2O <=> GDP + Thioredoxin (R02019, EC 1.17.4.1). Catalysed by ribonucleoside-diphosphate reductase alpha chain: nrdE; ribonucleoside-diphosphate reductase beta chain: nrdF.
Step 4: dGDP <=> dGTP. ATP + dGDP <=> ADP + dGTP (R01857, EC 2.7.4.6). Catalysed by nucleoside-diphosphate kinase: ndk.
Step 5: New starting compound: CDP <=> dCDP. dCDP + Thioredoxin disulfide + H2O <=> Thioredoxin + CDP (R02024, EC 1.17.4.1). Catalysed by ribonucleoside-diphosphate reductase alpha chain: nrdE; ribonucleoside-diphosphate reductase beta chain: nrdF.
Step 6: dCDP <=> dCTP. ATP + dCDP <=> ADP + dCTP (R02326, EC 2.7.4.6). Catalysed by nucleoside-diphosphate kinase: ndk.
Step 7: New starting compound: UDP <=> dUDP. dUDP + Thioredoxin disulfide + H2O <=> Thioredoxin + UDP (R02018, EC 1.17.4.1). Catalysed by ribonucleoside-diphosphate reductase alpha chain: nrdE; ribonucleoside-diphosphate reductase beta chain: nrdF.
Step 8: dUDP <=> dUTP. ATP + dUDP <=> ADP + dUTP (R02331, EC 2.7.4.6). Catalysed by nucleoside-diphosphate kinase: ndk.

[Reaction sequence 19]
Step 1: L-Glutamyl-tRNA(Glu) <=> (S)-4-Amino-5-oxopentanoate. Reaction R04109 (LL3_02903), as in step 1 of reaction sequence 16.
Step 2: (S)-4-Amino-5-oxopentanoate <=> 5-Aminolevulinate. Reaction R02272 (gsaB, hemL), as in step 2 of reaction sequence 16.
Step 3: 5-Aminolevulinate <=> Porphobilinogen. Reaction R00036 (hemB), as in step 3 of reaction sequence 16.
Step 4: Porphobilinogen <=> Hydroxymethylbilane. Reaction R00084 (hemC), as in step 4 of reaction sequence 16.
Step 5: Hydroxymethylbilane <=> Uroporphyrinogen III. Reaction R03165 (hemD, nasF), as in step 5 of reaction sequence 16.
Step 6: Uroporphyrinogen III <=> Precorrin 2. 2 S-Adenosyl-L-methionine + Uroporphyrinogen III <=> 2 S-Adenosyl-L-homocysteine + Precorrin 2 (R03194, EC 2.1.1.107). Catalysed by uroporphyrin-III C-methyltransferase: sumT (LL3_01720); uroporphyrinogen III methyltransferase / synthase: nasF.
Step 7: Precorrin 2 <=> Sirohydrochlorin. Precorrin 2 + NAD+ <=> Sirohydrochlorin + NADH + H+ (R03947, EC 1.3.1.76). Catalysed by precorrin-2 dehydrogenase: sirC (LL3_01722).
Step 8: Sirohydrochlorin <=> Siroheme. Siroheme + 2 H+ <=> Fe2+ + Sirohydrochlorin (R02864, EC 4.99.1.4). Catalysed by sirohydrochlorin ferrochelatase: sirB (LL3_01721).

[Reaction sequence 20]
Step 1: GTP <=> Formamidopyrimidine nucleoside triphosphate. Reaction R00428 (folE), as in step 1 of reaction sequence 2.
Step 2: Formamidopyrimidine nucleoside triphosphate <=> 2,5-Diaminopyrimidine nucleoside triphosphate. Reaction R05046 (folE), as in step 2 of reaction sequence 2.
Step 3: 2,5-Diaminopyrimidine nucleoside triphosphate <=> 2,5-Diamino-6-(5'-triphosphoryl-3',4'-trihydroxy-2'-oxopentyl)-amino-4-oxopyrimidine. Reaction R05048 (folE), as in step 3 of reaction sequence 2.
Step 4: 2,5-Diamino-6-(5'-triphosphoryl-3',4'-trihydroxy-2'-oxopentyl)-amino-4-oxopyrimidine <=> 7,8-Dihydroneopterin 3'-triphosphate. Reaction R04639 (folE), as in step 4 of reaction sequence 2.

The pathway described above: Metabolic pathways - Bacillus amyloliquefaciens LL3
KEGG pathway bql01100
